A KEGG organism pathway
Organism: Agrococcus phoenicis (Prokaryotes > Bacteria > Actinomycetota > Agrococcus)
Derived from the reference map by orthology, which does not show that the pathway is active here.
Only part of this genome's gene assignments is listed here.

Reactions:
* L-Glutamate => L-Glutamyl-tRNA(Glu). tRNA(Glu) + L-Glutamate + ATP <=> L-Glutamyl-tRNA(Glu) + Diphosphate + AMP (R05578, EC 6.1.1.17). Catalysed by glutamyl-tRNA synthetase: gltX (AA0Z99_01975).
* GTP => 2,5-Diamino-6-(5-phospho-D-ribosylamino)pyrimidin-4(3H)-one. GTP + 4 H2O <=> Formate + 2,5-Diamino-6-(5-phospho-D-ribosylamino)pyrimidin-4(3H)-one + 2 Orthophosphate (R00425, EC 3.5.4.25). Catalysed by 3,4-dihydroxy 2-butanone 4-phosphate synthase / GTP cyclohydrolase II: ribB (AA0Z99_01095).
* D-Ribulose 5-phosphate => L-3,4-Dihydroxybutan-2-one 4-phosphate. D-Ribulose 5-phosphate <=> L-3,4-Dihydroxybutan-2-one 4-phosphate + Formate (R07281, EC 4.1.99.12). Catalysed by 3,4-dihydroxy 2-butanone 4-phosphate synthase / GTP cyclohydrolase II: ribB.
* Thiamin monophosphate => Thiamin diphosphate. ATP + Thiamin monophosphate <=> ADP + Thiamin diphosphate (R00617, EC 2.7.4.16). Catalysed by thiamine-monophosphate kinase: thiL (AA0Z99_07860).
* Orotate + 5-Phospho-alpha-D-ribose 1-diphosphate => Orotidine 5'-phosphate. Orotidine 5'-phosphate + Diphosphate <=> Orotate + 5-Phospho-alpha-D-ribose 1-diphosphate (R01870, EC 2.4.2.10). Catalysed by orotate phosphoribosyltransferase: pyrE (AA0Z99_13260).
* (2S)-Lactyl-2-diphospho-5'-guanosine + 7,8-Didemethyl-8-hydroxy-5-deazariboflavin => Coenzyme F420-0. 7,8-Didemethyl-8-hydroxy-5-deazariboflavin + (2S)-Lactyl-2-diphospho-5'-guanosine <=> Coenzyme F420-0 + GMP (R09398, EC 2.7.8.28). Catalysed by LPPG:FO 2-phospho-L-lactate transferase: cofD (AA0Z99_07810).
* D-Ribose 5-phosphate + D-Glyceraldehyde 3-phosphate + L-Glutamine => Pyridoxal phosphate. D-Ribose 5-phosphate + D-Glyceraldehyde 3-phosphate + L-Glutamine <=> Pyridoxal phosphate + L-Glutamate + 3 H2O + Orthophosphate (R10089, EC 4.3.3.6). Catalysed by pyridoxal 5'-phosphate synthase pdxS subunit: pdxS (AA0Z99_04430).
* Enzyme N6-(dihydrolipoyl)lysine <=> Enzyme N6-(lipoyl)lysine. Enzyme N6-(dihydrolipoyl)lysine + NAD+ <=> Enzyme N6-(lipoyl)lysine + NADH + H+ (R07618, EC 1.8.1.4). Catalysed by dihydrolipoyl dehydrogenase: lpdA (AA0Z99_04205).
* L-Methionine => S-Adenosyl-L-methionine. Orthophosphate + Diphosphate + S-Adenosyl-L-methionine <=> ATP + L-Methionine + H2O (R00177, EC 2.5.1.6). Catalysed by S-adenosylmethionine synthetase: metK (AA0Z99_04675).

Other genes on the map:
* folK (AA0Z99_10110): 2-amino-4-hydroxy-6-hydroxymethyldihydropteridine diphosphokinase [K00950; EC 2.7.6.3]

The pathway described above: Biosynthesis of cofactors - Agrococcus phoenicis
KEGG pathway aphn01240
Class: Pathway map
